AGORA2 Streptococcus gallolyticus UCN34: Tetrahydrobiopterin metabolism
Organism: Streptococcus gallolyticus UCN34
4 reactions and 4 genes.

1. 6, 7-Dihydropteridine Reductase (DHPR), EC 1.5.1.34
   6,7-dihydrobiopterin + H+ + NADH → NAD+ + 5,6,7,8-tetrahydrobiopterin  (cytosol)
   Genes: GALLO_RS08385 or GALLO_RS04935
   MetaNetX MNXR97436

2. GTP Cyclohydrolase I (GTPCI), EC 3.5.4.16
   GTP + H2O → 7,8-dihydroneopterin 3-triphosphate(4-) + Formate + H+  (cytosol)
   Genes: 637909.5.1228_1.peg
   Rhea 17476; KEGG R00424; MetaNetX MNXR100453

3. 6-Pyruvoyltetrahydropterin Synthase (PTHPS), EC 4.2.3.12
   7,8-dihydroneopterin 3-triphosphate(4-) → 6-pyruvoyl-5,6,7,8-tetrahydropterin + triphosphate(5-)  (cytosol)
   Genes: WP_012962076.1
   Rhea 22051; KEGG R04286; MetaNetX MNXR103331

4. NADPH:6, 7-Dihydropteridine Oxidoreductase Ec:1.5.1.34 (r0398)
   6,7-dihydrobiopterin + H+ + NADPH → NADP+ + 5,6,7,8-tetrahydrobiopterin  (cytosol)
   Genes: GALLO_RS08385 or GALLO_RS04935
   MetaNetX MNXR105334